One subsystem of Path2Models BMID000000141235, a genome-scale metabolic model of Trichodesmium erythraeum (strain IMS101): 40 reactions and 58 genes.
The model assigns no subsystems; reactions are grouped by the KEGG pathway of their KEGG reaction, so a group may be only a fragment of its pathway. Arrows are two-way because the pipeline did not curate directions.

- D-fructofuranose 1,6-bisphosphate(4-) <-> D-glyceraldehyde 3-phosphate + glycerone phosphate in the intracellular. D-fructose-1,6-bisphosphate D-glyceraldehyde-3-phosphate-lyase (glycerone-phosphate-forming) (EC 4.1.2.13), encoded by Tery_1687 or Tery_4099 or MetaCyc_GJDR_1698_MONOMER or MetaCyc_GJDR_4141_MONOMER.
- H(+) + NADH(2-) + 3-phosphonato-D-glyceroyl phosphate(4-) <-> D-glyceraldehyde 3-phosphate + NAD(+) + phosphate in the intracellular. D-glyceraldehyde-3-phosphate:NAD+ oxidoreductase (phosphorylating) (EC 1.2.1.12, 1.2.1.13, 1.2.1.59), encoded by Tery_2881 or Tery_3274 or Tery_4030 or MetaCyc_GJDR_2906_MONOMER or MetaCyc_GJDR_3305_MONOMER.
- glycerone phosphate <-> D-glyceraldehyde 3-phosphate in the intracellular. D-glyceraldehyde-3-phosphate aldose-ketose-isomerase (EC 5.3.1.1), encoded by Tery_1380 or MetaCyc_GJDR_1388_MONOMER.
- H(+) + 3-phosphonato-D-glyceroyl phosphate(4-) + NADPH <-> NADP(+) + D-glyceraldehyde 3-phosphate + phosphate in the intracellular. D-glyceraldehyde-3-phosphate:NADP+ oxidoreductase (phosphorylating) (EC 1.2.1.13, 1.2.1.59), encoded by Tery_4030 or Tery_2881 or Tery_3274 or MetaCyc_GJDR_4072_MONOMER.
- H2O + NADP(+) + acetaldehyde <-> 2 H(+) + acetate + NADPH in the intracellular. Acetaldehyde:NADP+ oxidoreductase (EC 1.2.1.3, 1.2.1.4, 1.2.1.5), encoded by Tery_2599 or Tery_2652.
- H2O + acetaldehyde + NAD(+) <-> 2 H(+) + NADH(2-) + acetate in the intracellular. Acetaldehyde:NAD+ oxidoreductase (EC 1.17.1.4, 1.2.1.18, 1.2.1.19, 1.2.1.21, 1.2.1.22, 1.2.1.24, 1.2.1.28, 1.2.1.3, 1.2.1.31, 1.2.1.32, 1.2.1.36, 1.2.1.39, 1.2.1.41, 1.2.1.46, 1.2.1.47, 1.2.1.48, 1.2.1.5, 1.2.1.69, 1.2.1.8, 1.5.1.12), encoded by Tery_2599 or Tery_2652 or MetaCyc_GJDR_1939_MONOMER or MetaCyc_GJDR_2675_MONOMER.
- diphosphate(3-) + AMP + acetyl-CoA(4-) <-> CoA + acetate + ATP in the intracellular. Acetate:CoA ligase (AMP-forming) (EC 6.2.1.1), encoded by Tery_2371 or MetaCyc_GJDR_2393_MONOMER.
- CoA + acetate + ATP <-> acetyl-CoA(4-) + ADP + phosphate in the intracellular. Acetate:CoA ligase (ADP-forming) (EC 6.2.1.13), encoded by Tery_2371.
- dihydrolipoylprotein + acetyl-CoA(4-) <-> CoA + [Dihydrolipoyllysine-residue acetyltransferase] S-acetyldihydrolipoyllysine in the intracellular. acetyl-CoA:enzyme N6-(dihydrolipoyl)lysine S-acetyltransferase (EC 2.3.1.12), encoded by Tery_1831 or Tery_3171 or Tery_5066 or Tery_5078.
- H(+) + [Dihydrolipoyllysine-residue acetyltransferase] S-acetyldihydrolipoyllysine + Thiamine diphosphate <-> 2-Hydroxyethyl-ThPP + Enzyme N6-(lipoyl)lysine in the intracellular. R03270 (EC 1.2.4.1), encoded by Tery_5066 or Tery_5078 or Tery_1831 or Tery_3171.
- H(+) + H(+) + pyruvate + Thiamine diphosphate <-> CO(2) + 2-Hydroxyethyl-ThPP in the intracellular. pyruvate:thiamin diphosphate acetaldehydetransferase (decarboxylating) (EC 1.2.4.1, 2.2.1.6, 4.1.1.1), encoded by Tery_5066 or Tery_5078 or Tery_1850 or Tery_1928 or Tery_2843 or Tery_1831 or Tery_3171 or MetaCyc_GJDR_5114_MONOMER.
- H(+) + CO(2) + reduced ferredoxin + acetyl-CoA(4-) <-> CoA + oxidized ferredoxin + pyruvate in the intracellular. pyruvate:ferredoxin 2-oxidoreductase (CoA-acetylating) (EC 1.2.7.-, 1.2.7.1), encoded by Tery_1831 or Tery_3171 or Tery_5066 or Tery_5078.
- pyruvate + ATP <-> H(+) + ADP + phosphoenolpyruvate in the intracellular. ATP:pyruvate 2-O-phosphotransferase (EC 2.7.1.40), encoded by Tery_2926 or Tery_1141 or Tery_0910 or Tery_3593 or Tery_4209 or MetaCyc_GJDR_2951_MONOMER.
- H2O + phosphoenolpyruvate <-> 2-phospho-D-glycerate in the intracellular. 2-phospho-D-glycerate hydro-lyase (phosphoenolpyruvate-forming) (EC 4.2.1.11), encoded by Tery_2793 or MetaCyc_GJDR_2819_MONOMER.
- 3-phospho-D-glycerate <-> 2-phospho-D-glycerate in the intracellular. 2-Phospho-D-glycerate 2,3-phosphomutase (EC 5.4.2.1, 5.4.2.4), encoded by Tery_1011 or Tery_2181 or MetaCyc_GJDR_2147_MONOMER or MetaCyc_GJDR_2202_MONOMER or MetaCyc_GJDR_1018_MONOMER.
- CO(2) + ADP + phosphoenolpyruvate <-> ATP + oxaloacetate in the intracellular. ATP:oxaloacetate carboxy-lyase (transphosphorylating;phosphoenolpyruvate-forming) (EC 4.1.1.49), encoded by Tery_0836.
- H(+) + oxaloacetate + GTP <-> CO(2) + GDP(2-) + phosphoenolpyruvate in the intracellular. GTP:oxaloacetate carboxy-lyase (adding GTP;phosphoenolpyruvate-forming) (EC 4.1.1.32), encoded by Tery_0836.
- H(+) + CO(2) + phosphoenolpyruvate + IDP <-> ITP(3-) + oxaloacetate in the intracellular. ITP:oxaloacetate carboxy-lyase (adding ITP; phosphoenolpyruvate-forming) (EC 4.1.1.32, 4.1.1.49), encoded by Tery_0836.
- H(+) + NADH(2-) + pyruvate <-> (S)-lactate + NAD(+) in the intracellular. (S)-Lactate:NAD+ oxidoreductase (EC 1.1.1.27), encoded by Tery_2488.
- H(+) + NADH(2-) + acetaldehyde <-> ethanol + NAD(+) in the intracellular. ethanol:NAD+ oxidoreductase (EC 1.1.1.1, 1.1.1.6, 1.1.1.71, 1.1.1.78), encoded by Tery_2840.
- H(+) + NADPH + acetaldehyde <-> ethanol + NADP(+) in the intracellular. Ethanol:NADP+ oxidoreductase (EC 1.1.1.1, 1.1.1.184, 1.1.1.191, 1.1.1.2, 1.1.1.21, 1.1.1.215, 1.1.1.263, 1.1.1.265, 1.1.1.283, 1.1.1.71, 1.1.1.72, 1.1.1.79, 1.1.1.91), encoded by Tery_2840.
- 2 H(+) + 2 ferrocytochrome c + acetaldehyde <-> 2 ferricytochrome c + ethanol in the intracellular. ethanol:cytochrome c oxidoreductase (EC 1.1.2.8), encoded by Tery_2840.
- 2 H(+) + 2 a reduced cytochrome cL + acetaldehyde <-> ethanol + 2 Cytochrome cL in the intracellular. ethanol:cytochrome c oxidoreductase (EC 1.1.2.7), encoded by Tery_2840.
- H(+) + NADH(2-) + Enzyme N6-(lipoyl)lysine <-> dihydrolipoylprotein + NAD(+) in the intracellular. enzyme N6-(dihydrolipoyl)lysine:NAD+ oxidoreductase (EC 1.8.1.4), encoded by Tery_3171 or Tery_1831 or Tery_5066 or Tery_5078.
- H2O + D-fructofuranose 1,6-bisphosphate(4-) <-> beta-D-fructofuranose 6-phosphate(2-) + phosphate in the intracellular. D-Fructose-1,6-bisphosphate 1-phosphohydrolase (EC 3.1.3.11), encoded by Tery_0682 or Tery_0948 or MetaCyc_GJDR_688_MONOMER or MetaCyc_GJDR_955_MONOMER.
- beta-D-fructofuranose 6-phosphate(2-) <-> alpha-D-glucose 6-phosphate(2-) in the intracellular. alpha-D-Glucose 6-phosphate ketol-isomerase (EC 5.3.1.9), encoded by Tery_4024 or MetaCyc_GJDR_4066_MONOMER.
- alpha-D-glucose 6-phosphate(2-) <-> alpha-D-glucose 1-phosphate(2-) in the intracellular. alpha-D-Glucose 1-phosphate 1,6-phosphomutase (EC 5.4.2.10, 5.4.2.2, 5.4.2.5, 5.4.2.6, 5.4.2.8), encoded by Tery_1084 or MetaCyc_GJDR_977_MONOMER or MetaCyc_GJDR_1091_MONOMER.
- alpha-D-glucose 6-phosphate(2-) <-> beta-D-glucose 6-phosphate(2-) in the intracellular. alpha-D-Glucose 6-phosphate ketol-isomerase (EC 5.1.3.15, 5.3.1.9), encoded by Tery_4024.
- beta-D-fructofuranose 6-phosphate(2-) <-> beta-D-glucose 6-phosphate(2-) in the intracellular. D-glucose-6-phosphate aldose-ketose-isomerase (EC 5.3.1.9), encoded by Tery_4024 or MetaCyc_GJDR_4066_MONOMER.
- H(+) + beta-D-glucose 6-phosphate(2-) + ADP <-> beta-D-glucose + ATP in the intracellular. ATP:beta-D-glucose 6-phosphotransferase (EC 2.7.1.1, 2.7.1.2), encoded by Tery_0774 or Tery_2875 or MetaCyc_GJDR_781_MONOMER.
- beta-D-glucose + an oligophosphate <-> an oligophosphate + beta-D-glucose 6-phosphate(2-) in the intracellular. Polyphosphate:D-glucose 6-phosphotransferase (EC 2.7.1.63), encoded by Tery_0774 or Tery_2875.
- an oligophosphate + alpha-D-glucose <-> an oligophosphate + alpha-D-glucose 6-phosphate(2-) in the intracellular. Polyphosphate:D-glucose 6-phosphotransferase (EC 2.7.1.63), encoded by Tery_0774 or Tery_2875.
- H(+) + alpha-D-glucose 6-phosphate(2-) + ADP <-> ATP + alpha-D-glucose in the intracellular. ATP:alpha-D-glucose 6-phosphotransferase (EC 2.7.1.1, 2.7.1.2), encoded by Tery_0774 or Tery_2875.
- H2O + alpha-D-glucose 6-phosphate(2-) <-> phosphate + alpha-D-glucose in the intracellular. alpha-D-Glucose 6-phosphate phosphohydrolase (EC 3.1.3.9), encoded by Tery_0774 or Tery_2875.
- H(+) + AMP + alpha-D-glucose 6-phosphate(2-) <-> ADP + alpha-D-glucose in the intracellular. ADP:D-glucose 6-phosphotransferase (EC 2.7.1.147), encoded by Tery_0774 or Tery_2875.
- beta-D-glucose <-> alpha-D-glucose in the intracellular. D-glucose 1-epimerase (EC 5.1.3.3), encoded by MetaCyc_GJDR_4004_MONOMER.
- H(+) + AMP + beta-D-glucose 6-phosphate(2-) <-> beta-D-glucose + ADP in the intracellular. ADP:D-glucose 6-phosphotransferase (EC 2.7.1.147), encoded by Tery_0774 or Tery_2875.
- H(+) + D-fructofuranose 1,6-bisphosphate(4-) + ADP <-> ATP + beta-D-fructofuranose 6-phosphate(2-) in the intracellular. ATP:D-fructose-6-phosphate 1-phosphotransferase (EC 2.7.1.11), encoded by Tery_0682 or Tery_0948 or MetaCyc_GJDR_3472_MONOMER.
- H(+) + AMP + D-fructofuranose 1,6-bisphosphate(4-) <-> ADP + beta-D-fructofuranose 6-phosphate(2-) in the intracellular. ADP:D-fructose-6-phosphate 1-phosphotransferase (EC 2.7.1.146), encoded by Tery_0682 or Tery_0948.
- 3-phosphonato-D-glyceroyl phosphate(4-) + ADP <-> 3-phospho-D-glycerate + ATP in the intracellular. ATP:3-phospho-D-glycerate 1-phosphotransferase (EC 2.7.2.3), encoded by Tery_3376 or MetaCyc_GJDR_3408_MONOMER.

Subsystem: Glycolysis / Gluconeogenesis